Expanded Glycerophospholipid metabolism in an organism or community that the file does not name
Subsystem of universal_model_io (krotlkpt/D_glgC_FBA), a genome-scale metabolic model of an organism or community that the file does not name. It holds 150 reactions.
The model file names no subsystems; reactions are grouped by the subsystem or pathway that their identifiers have in BiGG, VMH, KEGG or MetaCyc, so a group may be only a fragment of its pathway.

1. CDS 18 1 20 4 (CDS_18_1_20_4)
   CTP C9H12N3O14P3 + H+ + Pa hs 18 1 20 4 => Cdpdag hs 18 1 20 4 + Diphosphate  (cytosol)

2. CDIPTr 18 1 20 4 (CDIPTr_18_1_20_4)
   Cdpdag hs 18 1 20 4 + Myo-Inositol => CMP C9H12N3O8P + H+ + Pail hs 18 1 20 4  (cytosol)

3. PIK4 18 1 20 4 (PIK4_18_1_20_4)
   ATP C10H12N5O13P3 + Pail hs 18 1 20 4 => ADP C10H12N5O10P2 + H+ + Pail4p hs 18 1 20 4  (cytosol)

4. PI4P3K 18 1 20 4 (PI4P3K_18_1_20_4)
   ATP C10H12N5O13P3 + Pail4p hs 18 1 20 4 => ADP C10H12N5O10P2 + H+ + Pail34p hs 18 1 20 4  (cytosol)

5. PI34P5K 18 1 20 4 (PI34P5K_18_1_20_4)
   ATP C10H12N5O13P3 + Pail34p hs 18 1 20 4 => ADP C10H12N5O10P2 + H+ + Pail345p hs 18 1 20 4  (cytosol)

6. PI345P3P 18 1 20 4 (PI345P3P_18_1_20_4)
   H2O + Pail345p hs 18 1 20 4 => Pail45p hs 18 1 20 4 + Phosphate  (cytosol)

7. PI45PLC 18 1 20 4 (PI45PLC_18_1_20_4)
   H2O + Pail45p hs 18 1 20 4 => Dag hs 18 1 20 4 + H+ + 1D myo Inositol 1 4 5 trisphosphate C6H9O15P3  (cytosol)

8. PI4P5K 18 1 20 4 (PI4P5K_18_1_20_4)
   ATP C10H12N5O13P3 + Pail45p hs 18 1 20 4 => ADP C10H12N5O10P2 + H+ + Pail345p hs 18 1 20 4  (cytosol)

9. PI4PLC 18 1 20 4 (PI4PLC_18_1_20_4)
   H2O + Pail4p hs 18 1 20 4 => Dag hs 18 1 20 4 + H+ + 1D-myo-Inositol 1,4-bisphosphate  (cytosol)

10. PIPLC 18 1 20 4 (PIPLC_18_1_20_4)
   H2O + Pail hs 18 1 20 4 => Dag hs 18 1 20 4 + H+ + 1D-myo-Inositol 1-phosphate  (cytosol)

11. Phosphatidate cytidylyltransferase (C18:1,C18:1) (CDS_18_1_18_1)
   CTP C9H12N3O14P3 + H+ + Phosphatidic acid (homo sapiens, C18:1, C18:1) => CDP diacylglycerol (homo sapiens, C18:1, C18:1) + Diphosphate  (cytosol)

12. Phosphatidylinositol synthase (Homo sapiens, C18:1,C18:1) (CDIPTr_18_1_18_1)
   CDP diacylglycerol (homo sapiens, C18:1, C18:1) + Myo-Inositol => CMP C9H12N3O8P + H+ + Phosphatidylinositol (homo sapiens, C18:1, C18:1)  (cytosol)

13. Phosphatidylinositol 4-kinase (C18:1,C18:1) (PIK4_18_1_18_1)
   ATP C10H12N5O13P3 + Phosphatidylinositol (homo sapiens, C18:1, C18:1) => ADP C10H12N5O10P2 + H+ + 1-Phosphatidyl-1D-myo-inositol 4-phosphate (homo sapiens, C18:1, C18:1)  (cytosol)

14. PI4P3K 18 1 18 1 (PI4P3K_18_1_18_1)
   ATP C10H12N5O13P3 + 1-Phosphatidyl-1D-myo-inositol 4-phosphate (homo sapiens, C18:1, C18:1) => ADP C10H12N5O10P2 + H+ + Pail34p hs 18 1 18 1  (cytosol)

15. PI34P5K 18 1 18 1 (PI34P5K_18_1_18_1)
   ATP C10H12N5O13P3 + Pail34p hs 18 1 18 1 => ADP C10H12N5O10P2 + H+ + Pail345p hs 18 1 18 1  (cytosol)

16. PI345P3P 18 1 18 1 (PI345P3P_18_1_18_1)
   H2O + Pail345p hs 18 1 18 1 => Phosphatidylinositol 4,5-bisphosphate (homo sapiens, C18:1, C18:1) + Phosphate  (cytosol)

17. Phosphatidylinositol 4,5-bisphosphate phospholipase C (C18:1, C18:1) (PI45PLC_18_1_18_1)
   H2O + Phosphatidylinositol 4,5-bisphosphate (homo sapiens, C18:1, C18:1) => Diacylglycerol (homo sapiens, C18:1, C18:1) + H+ + 1D myo Inositol 1 4 5 trisphosphate C6H9O15P3  (cytosol)

18. PI4P5K 18 1 18 1 (PI4P5K_18_1_18_1)
   ATP C10H12N5O13P3 + Phosphatidylinositol 4,5-bisphosphate (homo sapiens, C18:1, C18:1) => ADP C10H12N5O10P2 + H+ + Pail345p hs 18 1 18 1  (cytosol)

19. Phosphatidylinositol 4-phosphate phospholipase C (C18:1,C18:1) (PI4PLC_18_1_18_1)
   H2O + 1-Phosphatidyl-1D-myo-inositol 4-phosphate (homo sapiens, C18:1, C18:1) => Diacylglycerol (homo sapiens, C18:1, C18:1) + H+ + 1D-myo-Inositol 1,4-bisphosphate  (cytosol)

20. Phosphatidylinositol phospholipase C (C18:1,C18:1) (PIPLC_18_1_18_1)
   H2O + Phosphatidylinositol (homo sapiens, C18:1, C18:1) => Diacylglycerol (homo sapiens, C18:1, C18:1) + H+ + 1D-myo-Inositol 1-phosphate  (cytosol)

21. CDS 18 0 20 4 (CDS_18_0_20_4)
   CTP C9H12N3O14P3 + H+ + Phosphatidic acid (homo sapiens, C18:0, C20:4) cytosol => CDP diacylglycerol (homo sapiens, C18:0, C20:4) cytosol + Diphosphate  (cytosol)

22. CDIPTr 18 0 20 4 (CDIPTr_18_0_20_4)
   CDP diacylglycerol (homo sapiens, C18:0, C20:4) cytosol + Myo-Inositol => CMP C9H12N3O8P + H+ + Phosphatidylinositol (homo sapiens, C18:0, C20:4) cytosol  (cytosol)

23. PIK4 18 0 20 4 (PIK4_18_0_20_4)
   ATP C10H12N5O13P3 + Phosphatidylinositol (homo sapiens, C18:0, C20:4) cytosol => ADP C10H12N5O10P2 + H+ + 1-Phosphatidyl-1D-myo-inositol 4-phosphate (homo sapiens, C18:0, C20:4) cytosol  (cytosol)

24. PI4PLC 18 0 20 4 (PI4PLC_18_0_20_4)
   H2O + 1-Phosphatidyl-1D-myo-inositol 4-phosphate (homo sapiens, C18:0, C20:4) cytosol => Diacylglycerol (homo sapiens, C18:0, C20:4) cytosol + H+ + 1D-myo-Inositol 1,4-bisphosphate  (cytosol)

25. PI4P3K 18 0 20 4 (PI4P3K_18_0_20_4)
   ATP C10H12N5O13P3 + 1-Phosphatidyl-1D-myo-inositol 4-phosphate (homo sapiens, C18:0, C20:4) cytosol => ADP C10H12N5O10P2 + H+ + Pail34p hs 18 0 20 4  (cytosol)

26. PI34P5K 18 0 20 4 (PI34P5K_18_0_20_4)
   ATP C10H12N5O13P3 + Pail34p hs 18 0 20 4 => ADP C10H12N5O10P2 + H+ + Pail345p hs 18 0 20 4  (cytosol)

27. PI345P3P 18 0 20 4 (PI345P3P_18_0_20_4)
   H2O + Pail345p hs 18 0 20 4 => Phosphatidylinositol 4,5-bisphosphate (homo sapiens, C18:0, C20:4) cytosol + Phosphate  (cytosol)

28. PI4P5K 18 0 20 4 (PI4P5K_18_0_20_4)
   ATP C10H12N5O13P3 + Phosphatidylinositol 4,5-bisphosphate (homo sapiens, C18:0, C20:4) cytosol => ADP C10H12N5O10P2 + H+ + Pail345p hs 18 0 20 4  (cytosol)

29. PI45PLC 18 0 20 4 (PI45PLC_18_0_20_4)
   H2O + Phosphatidylinositol 4,5-bisphosphate (homo sapiens, C18:0, C20:4) cytosol => Diacylglycerol (homo sapiens, C18:0, C20:4) cytosol + H+ + 1D myo Inositol 1 4 5 trisphosphate C6H9O15P3  (cytosol)

30. PIPLC 18 0 20 4 (PIPLC_18_0_20_4)
   H2O + Phosphatidylinositol (homo sapiens, C18:0, C20:4) cytosol => Diacylglycerol (homo sapiens, C18:0, C20:4) cytosol + H+ + 1D-myo-Inositol 1-phosphate  (cytosol)

31. CDS 18 0 18 2 (CDS_18_0_18_2)
   CTP C9H12N3O14P3 + H+ + Pa hs 18 0 18 2 => Cdpdag hs 18 0 18 2 + Diphosphate  (cytosol)

32. CDIPTr 18 0 18 2 (CDIPTr_18_0_18_2)
   Cdpdag hs 18 0 18 2 + Myo-Inositol => CMP C9H12N3O8P + H+ + Pail hs 18 0 18 2  (cytosol)

33. PIK4 18 0 18 2 (PIK4_18_0_18_2)
   ATP C10H12N5O13P3 + Pail hs 18 0 18 2 => ADP C10H12N5O10P2 + H+ + Pail4p hs 18 0 18 2  (cytosol)

34. PI4P3K 18 0 18 2 (PI4P3K_18_0_18_2)
   ATP C10H12N5O13P3 + Pail4p hs 18 0 18 2 => ADP C10H12N5O10P2 + H+ + Pail34p hs 18 0 18 2  (cytosol)

35. PI34P5K 18 0 18 2 (PI34P5K_18_0_18_2)
   ATP C10H12N5O13P3 + Pail34p hs 18 0 18 2 => ADP C10H12N5O10P2 + H+ + Pail345p hs 18 0 18 2  (cytosol)

36. PI345P3P 18 0 18 2 (PI345P3P_18_0_18_2)
   H2O + Pail345p hs 18 0 18 2 => Pail45p hs 18 0 18 2 + Phosphate  (cytosol)

37. PI45PLC 18 0 18 2 (PI45PLC_18_0_18_2)
   H2O + Pail45p hs 18 0 18 2 => Dag hs 18 0 18 2 + H+ + 1D myo Inositol 1 4 5 trisphosphate C6H9O15P3  (cytosol)

38. PI4P5K 18 0 18 2 (PI4P5K_18_0_18_2)
   ATP C10H12N5O13P3 + Pail45p hs 18 0 18 2 => ADP C10H12N5O10P2 + H+ + Pail345p hs 18 0 18 2  (cytosol)

39. PI4PLC 18 0 18 2 (PI4PLC_18_0_18_2)
   H2O + Pail4p hs 18 0 18 2 => Dag hs 18 0 18 2 + H+ + 1D-myo-Inositol 1,4-bisphosphate  (cytosol)

40. PIPLC 18 0 18 2 (PIPLC_18_0_18_2)
   H2O + Pail hs 18 0 18 2 => Dag hs 18 0 18 2 + H+ + 1D-myo-Inositol 1-phosphate  (cytosol)

41. CDS 18 0 18 0 (CDS_18_0_18_0)
   CTP C9H12N3O14P3 + H+ + Pa hs 18 0 18 0 => Cdpdag hs 18 0 18 0 + Diphosphate  (cytosol)

42. CDIPTr 18 0 18 0 (CDIPTr_18_0_18_0)
   Cdpdag hs 18 0 18 0 + Myo-Inositol => CMP C9H12N3O8P + H+ + Pail hs 18 0 18 0  (cytosol)

43. PIPLC 18 0 18 0 (PIPLC_18_0_18_0)
   H2O + Pail hs 18 0 18 0 => Dag hs 18 0 18 0 + H+ + 1D-myo-Inositol 1-phosphate  (cytosol)

44. PIK4 18 0 18 0 (PIK4_18_0_18_0)
   ATP C10H12N5O13P3 + Pail hs 18 0 18 0 => ADP C10H12N5O10P2 + H+ + Pail4p hs 18 0 18 0  (cytosol)

45. PI4P3K 18 0 18 0 (PI4P3K_18_0_18_0)
   ATP C10H12N5O13P3 + Pail4p hs 18 0 18 0 => ADP C10H12N5O10P2 + H+ + Pail34p hs 18 0 18 0  (cytosol)

46. PI34P5K 18 0 18 0 (PI34P5K_18_0_18_0)
   ATP C10H12N5O13P3 + Pail34p hs 18 0 18 0 => ADP C10H12N5O10P2 + H+ + Pail345p hs 18 0 18 0  (cytosol)

47. PI345P3P 18 0 18 0 (PI345P3P_18_0_18_0)
   H2O + Pail345p hs 18 0 18 0 => Pail45p hs 18 0 18 0 + Phosphate  (cytosol)

48. PI4P5K 18 0 18 0 (PI4P5K_18_0_18_0)
   ATP C10H12N5O13P3 + Pail45p hs 18 0 18 0 => ADP C10H12N5O10P2 + H+ + Pail345p hs 18 0 18 0  (cytosol)

49. PI45PLC 18 0 18 0 (PI45PLC_18_0_18_0)
   H2O + Pail45p hs 18 0 18 0 => Dag hs 18 0 18 0 + H+ + 1D myo Inositol 1 4 5 trisphosphate C6H9O15P3  (cytosol)

50. PI4PLC 18 0 18 0 (PI4PLC_18_0_18_0)
   H2O + Pail4p hs 18 0 18 0 => Dag hs 18 0 18 0 + H+ + 1D-myo-Inositol 1,4-bisphosphate  (cytosol)

51. Phosphatidate cytidylyltransferase (C16:0, C18:1) (CDS_16_0_18_1)
   CTP C9H12N3O14P3 + H+ + Phosphatidic acid (homo sapiens, C16:0, C18:1) => CDP diacylglycerol (homo sapiens, C16:0, C18:1) + Diphosphate  (cytosol)

52. Phosphatidylinositol synthase (Homo sapiens, C16:0, C18:1) (CDIPTr_16_0_18_1)
   CDP diacylglycerol (homo sapiens, C16:0, C18:1) + Myo-Inositol => CMP C9H12N3O8P + H+ + Phosphatidylinositol (homo sapiens, C16:0, C18:1)  (cytosol)

53. Phosphatidylinositol 4-kinase (C16:0,C18:1) (PIK4_16_0_18_1)
   ATP C10H12N5O13P3 + Phosphatidylinositol (homo sapiens, C16:0, C18:1) => ADP C10H12N5O10P2 + H+ + 1-Phosphatidyl-1D-myo-inositol 4-phosphate (homo sapiens, C16:0, C18:1)  (cytosol)

54. Phosphatidylinositol 4-phosphate phospholipase C (C16:0,C18:1) (PI4PLC_16_0_18_1)
   H2O + 1-Phosphatidyl-1D-myo-inositol 4-phosphate (homo sapiens, C16:0, C18:1) => Diacylglycerol (homo sapiens, C16:0, C18:1) cytosol + H+ + 1D-myo-Inositol 1,4-bisphosphate  (cytosol)

55. PI4P3K 16 0 18 1 (PI4P3K_16_0_18_1)
   ATP C10H12N5O13P3 + 1-Phosphatidyl-1D-myo-inositol 4-phosphate (homo sapiens, C16:0, C18:1) => ADP C10H12N5O10P2 + H+ + Pail34p hs 16 0 18 1  (cytosol)

56. PI34P5K 16 0 18 1 (PI34P5K_16_0_18_1)
   ATP C10H12N5O13P3 + Pail34p hs 16 0 18 1 => ADP C10H12N5O10P2 + H+ + Pail345p hs 16 0 18 1  (cytosol)

57. PI345P3P 16 0 18 1 (PI345P3P_16_0_18_1)
   H2O + Pail345p hs 16 0 18 1 => Phosphatidylinositol 4,5-bisphosphate (homo sapiens, C16:0, C18:1) + Phosphate  (cytosol)

58. Phosphatidylinositol 4,5-bisphosphate phospholipase C (C16:0, C18:1) (PI45PLC_16_0_18_1)
   H2O + Phosphatidylinositol 4,5-bisphosphate (homo sapiens, C16:0, C18:1) => Diacylglycerol (homo sapiens, C16:0, C18:1) cytosol + H+ + 1D myo Inositol 1 4 5 trisphosphate C6H9O15P3  (cytosol)

59. PI4P5K 16 0 18 1 (PI4P5K_16_0_18_1)
   ATP C10H12N5O13P3 + Phosphatidylinositol 4,5-bisphosphate (homo sapiens, C16:0, C18:1) => ADP C10H12N5O10P2 + H+ + Pail345p hs 16 0 18 1  (cytosol)

60. Phosphatidylinositol phospholipase C (C16:0,C18:1) (PIPLC_16_0_18_1)
   H2O + Phosphatidylinositol (homo sapiens, C16:0, C18:1) => Diacylglycerol (homo sapiens, C16:0, C18:1) cytosol + H+ + 1D-myo-Inositol 1-phosphate  (cytosol)

61. Phosphatidate cytidylyltransferase (C16:0, C16:0) (CDS_16_0_16_0)
   CTP C9H12N3O14P3 + H+ + Phosphatidic acid (homo sapiens, C16:0, C16:0) => CDP diacylglycerol (homo sapiens, C16:0, C16:0) + Diphosphate  (cytosol)

62. Phosphatidylinositol synthase (Homo sapiens, C16:0, C16:0) (CDIPTr_16_0_16_0)
   CDP diacylglycerol (homo sapiens, C16:0, C16:0) + Myo-Inositol => CMP C9H12N3O8P + H+ + Phosphatidylinositol (homo sapiens, C16:0, C16:0)  (cytosol)

63. Phosphatidylinositol 4-kinase (C16:0,C16:0) (PIK4_16_0_16_0)
   ATP C10H12N5O13P3 + Phosphatidylinositol (homo sapiens, C16:0, C16:0) => ADP C10H12N5O10P2 + H+ + 1-Phosphatidyl-1D-myo-inositol 4-phosphate (homo sapiens, C16:0, C16:0)  (cytosol)

64. Phosphatidylinositol 4-phosphate phospholipase C (C16:0,C16:0) (PI4PLC_16_0_16_0)
   H2O + 1-Phosphatidyl-1D-myo-inositol 4-phosphate (homo sapiens, C16:0, C16:0) => Diacylglycerol (homo sapiens, C16:0, C16:0) + H+ + 1D-myo-Inositol 1,4-bisphosphate  (cytosol)

65. PI4P3K 16 0 16 0 (PI4P3K_16_0_16_0)
   ATP C10H12N5O13P3 + 1-Phosphatidyl-1D-myo-inositol 4-phosphate (homo sapiens, C16:0, C16:0) => ADP C10H12N5O10P2 + H+ + Pail34p hs 16 0 16 0  (cytosol)

66. PI34P5K 16 0 16 0 (PI34P5K_16_0_16_0)
   ATP C10H12N5O13P3 + Pail34p hs 16 0 16 0 => ADP C10H12N5O10P2 + H+ + Pail345p hs 16 0 16 0  (cytosol)

67. PI345P3P 16 0 16 0 (PI345P3P_16_0_16_0)
   H2O + Pail345p hs 16 0 16 0 => Phosphatidylinositol 4,5-bisphosphate (homo sapiens, C16:0, C16:0) + Phosphate  (cytosol)

68. Phosphatidylinositol 4,5-bisphosphate phospholipase C (C16:0, C16:0) (PI45PLC_16_0_16_0)
   H2O + Phosphatidylinositol 4,5-bisphosphate (homo sapiens, C16:0, C16:0) => Diacylglycerol (homo sapiens, C16:0, C16:0) + H+ + 1D myo Inositol 1 4 5 trisphosphate C6H9O15P3  (cytosol)

69. PI4P5K 16 0 16 0 (PI4P5K_16_0_16_0)
   ATP C10H12N5O13P3 + Phosphatidylinositol 4,5-bisphosphate (homo sapiens, C16:0, C16:0) => ADP C10H12N5O10P2 + H+ + Pail345p hs 16 0 16 0  (cytosol)

70. Phosphatidylinositol phospholipase C (C16:0,C16:0) (PIPLC_16_0_16_0)
   H2O + Phosphatidylinositol (homo sapiens, C16:0, C16:0) => Diacylglycerol (homo sapiens, C16:0, C16:0) + H+ + 1D-myo-Inositol 1-phosphate  (cytosol)

71. CDS 18 2 18 2 (CDS_18_2_18_2)
   CTP C9H12N3O14P3 + H+ + Pa hs 18 2 18 2 => Cdpdag hs 18 2 18 2 + Diphosphate  (cytosol)

72. CDIPTr 18 2 18 2 (CDIPTr_18_2_18_2)
   Cdpdag hs 18 2 18 2 + Myo-Inositol => CMP C9H12N3O8P + H+ + Pail hs 18 2 18 2  (cytosol)

73. PIK4 18 2 18 2 (PIK4_18_2_18_2)
   ATP C10H12N5O13P3 + Pail hs 18 2 18 2 => ADP C10H12N5O10P2 + H+ + Pail4p hs 18 2 18 2  (cytosol)

74. PI4PLC 18 2 18 2 (PI4PLC_18_2_18_2)
   H2O + Pail4p hs 18 2 18 2 => Dag hs 18 2 18 2 + H+ + 1D-myo-Inositol 1,4-bisphosphate  (cytosol)

75. PI4P3K 18 2 18 2 (PI4P3K_18_2_18_2)
   ATP C10H12N5O13P3 + Pail4p hs 18 2 18 2 => ADP C10H12N5O10P2 + H+ + Pail34p hs 18 2 18 2  (cytosol)

76. PI34P5K 18 2 18 2 (PI34P5K_18_2_18_2)
   ATP C10H12N5O13P3 + Pail34p hs 18 2 18 2 => ADP C10H12N5O10P2 + H+ + Pail345p hs 18 2 18 2  (cytosol)

77. PI345P3P 18 2 18 2 (PI345P3P_18_2_18_2)
   H2O + Pail345p hs 18 2 18 2 => Pail45p hs 18 2 18 2 + Phosphate  (cytosol)

78. PI45PLC 18 2 18 2 (PI45PLC_18_2_18_2)
   H2O + Pail45p hs 18 2 18 2 => Dag hs 18 2 18 2 + H+ + 1D myo Inositol 1 4 5 trisphosphate C6H9O15P3  (cytosol)

79. PI4P5K 18 2 18 2 (PI4P5K_18_2_18_2)
   ATP C10H12N5O13P3 + Pail45p hs 18 2 18 2 => ADP C10H12N5O10P2 + H+ + Pail345p hs 18 2 18 2  (cytosol)

80. PIPLC 18 2 18 2 (PIPLC_18_2_18_2)
   H2O + Pail hs 18 2 18 2 => Dag hs 18 2 18 2 + H+ + 1D-myo-Inositol 1-phosphate  (cytosol)

81. Phosphatidate cytidylyltransferase (C18:1,C18:2) (CDS_18_1_18_2)
   CTP C9H12N3O14P3 + H+ + Phosphatidic acid (homo sapiens, C18:1, C18:2) => CDP diacylglycerol (homo sapiens, C18:1, C18:2) + Diphosphate  (cytosol)

82. Phosphatidylinositol synthase (Homo sapiens, C18:1,C18:2) (CDIPTr_18_1_18_2)
   CDP diacylglycerol (homo sapiens, C18:1, C18:2) + Myo-Inositol => CMP C9H12N3O8P + H+ + Phosphatidylinositol (homo sapiens, C18:1, C18:2)  (cytosol)

83. Phosphatidylinositol 4-kinase (C18:1,C18:2) (PIK4_18_1_18_2)
   ATP C10H12N5O13P3 + Phosphatidylinositol (homo sapiens, C18:1, C18:2) => ADP C10H12N5O10P2 + H+ + 1-Phosphatidyl-1D-myo-inositol 4-phosphate (homo sapiens, C18:1, C18:2)  (cytosol)

84. PI4P3K 18 1 18 2 (PI4P3K_18_1_18_2)
   ATP C10H12N5O13P3 + 1-Phosphatidyl-1D-myo-inositol 4-phosphate (homo sapiens, C18:1, C18:2) => ADP C10H12N5O10P2 + H+ + Pail34p hs 18 1 18 2  (cytosol)

85. PI34P5K 18 1 18 2 (PI34P5K_18_1_18_2)
   ATP C10H12N5O13P3 + Pail34p hs 18 1 18 2 => ADP C10H12N5O10P2 + H+ + Pail345p hs 18 1 18 2  (cytosol)

86. PI345P3P 18 1 18 2 (PI345P3P_18_1_18_2)
   H2O + Pail345p hs 18 1 18 2 => Phosphatidylinositol 4,5-bisphosphate (homo sapiens, C18:1, C18:2) + Phosphate  (cytosol)

87. Phosphatidylinositol 4,5-bisphosphate phospholipase C (C18:1, C18:2) (PI45PLC_18_1_18_2)
   H2O + Phosphatidylinositol 4,5-bisphosphate (homo sapiens, C18:1, C18:2) => Diacylglycerol (homo sapiens, C18:1, C18:2) + H+ + 1D myo Inositol 1 4 5 trisphosphate C6H9O15P3  (cytosol)

88. PI4P5K 18 1 18 2 (PI4P5K_18_1_18_2)
   ATP C10H12N5O13P3 + Phosphatidylinositol 4,5-bisphosphate (homo sapiens, C18:1, C18:2) => ADP C10H12N5O10P2 + H+ + Pail345p hs 18 1 18 2  (cytosol)

89. Phosphatidylinositol 4-phosphate phospholipase C (C18:1,C18:2) (PI4PLC_18_1_18_2)
   H2O + 1-Phosphatidyl-1D-myo-inositol 4-phosphate (homo sapiens, C18:1, C18:2) => Diacylglycerol (homo sapiens, C18:1, C18:2) + H+ + 1D-myo-Inositol 1,4-bisphosphate  (cytosol)

90. Phosphatidylinositol phospholipase C (C18:1,C18:2) (PIPLC_18_1_18_2)
   H2O + Phosphatidylinositol (homo sapiens, C18:1, C18:2) => Diacylglycerol (homo sapiens, C18:1, C18:2) + H+ + 1D-myo-Inositol 1-phosphate  (cytosol)

91. CDS 18 0 18 1 (CDS_18_0_18_1)
   CTP C9H12N3O14P3 + H+ + Pa hs 18 0 18 1 => Cdpdag hs 18 0 18 1 + Diphosphate  (cytosol)

92. CDIPTr 18 0 18 1 (CDIPTr_18_0_18_1)
   Cdpdag hs 18 0 18 1 + Myo-Inositol => CMP C9H12N3O8P + H+ + Pail hs 18 0 18 1  (cytosol)

93. PIK4 18 0 18 1 (PIK4_18_0_18_1)
   ATP C10H12N5O13P3 + Pail hs 18 0 18 1 => ADP C10H12N5O10P2 + H+ + Pail4p hs 18 0 18 1  (cytosol)

94. PI4P3K 18 0 18 1 (PI4P3K_18_0_18_1)
   ATP C10H12N5O13P3 + Pail4p hs 18 0 18 1 => ADP C10H12N5O10P2 + H+ + Pail34p hs 18 0 18 1  (cytosol)

95. PI34P5K 18 0 18 1 (PI34P5K_18_0_18_1)
   ATP C10H12N5O13P3 + Pail34p hs 18 0 18 1 => ADP C10H12N5O10P2 + H+ + Pail345p hs 18 0 18 1  (cytosol)

96. PI345P3P 18 0 18 1 (PI345P3P_18_0_18_1)
   H2O + Pail345p hs 18 0 18 1 => Pail45p hs 18 0 18 1 + Phosphate  (cytosol)

97. PI45PLC 18 0 18 1 (PI45PLC_18_0_18_1)
   H2O + Pail45p hs 18 0 18 1 => Dag hs 18 0 18 1 + H+ + 1D myo Inositol 1 4 5 trisphosphate C6H9O15P3  (cytosol)

98. PI4P5K 18 0 18 1 (PI4P5K_18_0_18_1)
   ATP C10H12N5O13P3 + Pail45p hs 18 0 18 1 => ADP C10H12N5O10P2 + H+ + Pail345p hs 18 0 18 1  (cytosol)

99. PI4PLC 18 0 18 1 (PI4PLC_18_0_18_1)
   H2O + Pail4p hs 18 0 18 1 => Dag hs 18 0 18 1 + H+ + 1D-myo-Inositol 1,4-bisphosphate  (cytosol)

100. PIPLC 18 0 18 1 (PIPLC_18_0_18_1)
   H2O + Pail hs 18 0 18 1 => Dag hs 18 0 18 1 + H+ + 1D-myo-Inositol 1-phosphate  (cytosol)

101. CDS 16 0 20 4 (CDS_16_0_20_4)
   CTP C9H12N3O14P3 + H+ + Pa hs 16 0 20 4 => Cdpdag hs 16 0 20 4 + Diphosphate  (cytosol)

102. CDIPTr 16 0 20 4 (CDIPTr_16_0_20_4)
   Cdpdag hs 16 0 20 4 + Myo-Inositol => CMP C9H12N3O8P + H+ + Pail hs 16 0 20 4  (cytosol)

103. PIPLC 16 0 20 4 (PIPLC_16_0_20_4)
   H2O + Pail hs 16 0 20 4 => Dag hs 16 0 20 4 + H+ + 1D-myo-Inositol 1-phosphate  (cytosol)

104. PIK4 16 0 20 4 (PIK4_16_0_20_4)
   ATP C10H12N5O13P3 + Pail hs 16 0 20 4 => ADP C10H12N5O10P2 + H+ + Pail4p hs 16 0 20 4  (cytosol)

105. PI4PLC 16 0 20 4 (PI4PLC_16_0_20_4)
   H2O + Pail4p hs 16 0 20 4 => Dag hs 16 0 20 4 + H+ + 1D-myo-Inositol 1,4-bisphosphate  (cytosol)

106. PI4P3K 16 0 20 4 (PI4P3K_16_0_20_4)
   ATP C10H12N5O13P3 + Pail4p hs 16 0 20 4 => ADP C10H12N5O10P2 + H+ + Pail34p hs 16 0 20 4  (cytosol)

107. PI34P5K 16 0 20 4 (PI34P5K_16_0_20_4)
   ATP C10H12N5O13P3 + Pail34p hs 16 0 20 4 => ADP C10H12N5O10P2 + H+ + Pail345p hs 16 0 20 4  (cytosol)

108. PI345P3P 16 0 20 4 (PI345P3P_16_0_20_4)
   H2O + Pail345p hs 16 0 20 4 => Pail45p hs 16 0 20 4 + Phosphate  (cytosol)

109. PI4P5K 16 0 20 4 (PI4P5K_16_0_20_4)
   ATP C10H12N5O13P3 + Pail45p hs 16 0 20 4 => ADP C10H12N5O10P2 + H+ + Pail345p hs 16 0 20 4  (cytosol)

110. PI45PLC 16 0 20 4 (PI45PLC_16_0_20_4)
   H2O + Pail45p hs 16 0 20 4 => Dag hs 16 0 20 4 + H+ + 1D myo Inositol 1 4 5 trisphosphate C6H9O15P3  (cytosol)

111. Phosphatidate cytidylyltransferase (C16:0, C18:2) (CDS_16_0_18_2)
   CTP C9H12N3O14P3 + H+ + Phosphatidic acid (homo sapiens, C16:0, C18:2) => CDP diacylglycerol (homo sapiens, C16:0, C18:2) + Diphosphate  (cytosol)

112. Phosphatidylinositol synthase (Homo sapiens, C16:0, C18:2) (CDIPTr_16_0_18_2)
   CDP diacylglycerol (homo sapiens, C16:0, C18:2) + Myo-Inositol => CMP C9H12N3O8P + H+ + Phosphatidylinositol (homo sapiens, C16:0, C18:2)  (cytosol)

113. Phosphatidylinositol 4-kinase (C16:0,C18:2) (PIK4_16_0_18_2)
   ATP C10H12N5O13P3 + Phosphatidylinositol (homo sapiens, C16:0, C18:2) => ADP C10H12N5O10P2 + H+ + 1-Phosphatidyl-1D-myo-inositol 4-phosphate (homo sapiens, C16:0, C18:2)  (cytosol)

114. PI4P3K 16 0 18 2 (PI4P3K_16_0_18_2)
   ATP C10H12N5O13P3 + 1-Phosphatidyl-1D-myo-inositol 4-phosphate (homo sapiens, C16:0, C18:2) => ADP C10H12N5O10P2 + H+ + Pail34p hs 16 0 18 2  (cytosol)

115. PI34P5K 16 0 18 2 (PI34P5K_16_0_18_2)
   ATP C10H12N5O13P3 + Pail34p hs 16 0 18 2 => ADP C10H12N5O10P2 + H+ + Pail345p hs 16 0 18 2  (cytosol)

116. PI345P3P 16 0 18 2 (PI345P3P_16_0_18_2)
   H2O + Pail345p hs 16 0 18 2 => Phosphatidylinositol 4,5-bisphosphate (homo sapiens, C16:0, C18:2) + Phosphate  (cytosol)

117. Phosphatidylinositol 4,5-bisphosphate phospholipase C (C16:0, C18:2) (PI45PLC_16_0_18_2)
   H2O + Phosphatidylinositol 4,5-bisphosphate (homo sapiens, C16:0, C18:2) => Diacylglycerol (homo sapiens, C16:0, C18:2) + H+ + 1D myo Inositol 1 4 5 trisphosphate C6H9O15P3  (cytosol)

118. PI4P5K 16 0 18 2 (PI4P5K_16_0_18_2)
   ATP C10H12N5O13P3 + Phosphatidylinositol 4,5-bisphosphate (homo sapiens, C16:0, C18:2) => ADP C10H12N5O10P2 + H+ + Pail345p hs 16 0 18 2  (cytosol)

119. Phosphatidylinositol 4-phosphate phospholipase C (C16:0,C18:2) (PI4PLC_16_0_18_2)
   H2O + 1-Phosphatidyl-1D-myo-inositol 4-phosphate (homo sapiens, C16:0, C18:2) => Diacylglycerol (homo sapiens, C16:0, C18:2) + H+ + 1D-myo-Inositol 1,4-bisphosphate  (cytosol)

120. Phosphatidylinositol phospholipase C (C16:0,C18:2) (PIPLC_16_0_18_2)
   H2O + Phosphatidylinositol (homo sapiens, C16:0, C18:2) => Diacylglycerol (homo sapiens, C16:0, C18:2) + H+ + 1D-myo-Inositol 1-phosphate  (cytosol)

121. CDS 20 4 20 4 (CDS_20_4_20_4)
   CTP C9H12N3O14P3 + H+ + Pa hs 20 4 20 4 => Cdpdag hs 20 4 20 4 + Diphosphate  (cytosol)

122. CDIPTr 20 4 20 4 (CDIPTr_20_4_20_4)
   Cdpdag hs 20 4 20 4 + Myo-Inositol => CMP C9H12N3O8P + H+ + Pail hs 20 4 20 4  (cytosol)

123. PIPLC 20 4 20 4 (PIPLC_20_4_20_4)
   H2O + Pail hs 20 4 20 4 => Dag hs 20 4 20 4 + H+ + 1D-myo-Inositol 1-phosphate  (cytosol)

124. PIK4 20 4 20 4 (PIK4_20_4_20_4)
   ATP C10H12N5O13P3 + Pail hs 20 4 20 4 => ADP C10H12N5O10P2 + H+ + Pail4p hs 20 4 20 4  (cytosol)

125. PI4P3K 20 4 20 4 (PI4P3K_20_4_20_4)
   ATP C10H12N5O13P3 + Pail4p hs 20 4 20 4 => ADP C10H12N5O10P2 + H+ + Pail34p hs 20 4 20 4  (cytosol)

126. PI34P5K 20 4 20 4 (PI34P5K_20_4_20_4)
   ATP C10H12N5O13P3 + Pail34p hs 20 4 20 4 => ADP C10H12N5O10P2 + H+ + Pail345p hs 20 4 20 4  (cytosol)

127. PI345P3P 20 4 20 4 (PI345P3P_20_4_20_4)
   H2O + Pail345p hs 20 4 20 4 => Pail45p hs 20 4 20 4 + Phosphate  (cytosol)

128. PI4P5K 20 4 20 4 (PI4P5K_20_4_20_4)
   ATP C10H12N5O13P3 + Pail45p hs 20 4 20 4 => ADP C10H12N5O10P2 + H+ + Pail345p hs 20 4 20 4  (cytosol)

129. PI45PLC 20 4 20 4 (PI45PLC_20_4_20_4)
   H2O + Pail45p hs 20 4 20 4 => Dag hs 20 4 20 4 + H+ + 1D myo Inositol 1 4 5 trisphosphate C6H9O15P3  (cytosol)

130. PI4PLC 20 4 20 4 (PI4PLC_20_4_20_4)
   H2O + Pail4p hs 20 4 20 4 => Dag hs 20 4 20 4 + H+ + 1D-myo-Inositol 1,4-bisphosphate  (cytosol)

131. CDS 18 2 20 4 (CDS_18_2_20_4)
   CTP C9H12N3O14P3 + H+ + Pa hs 18 2 20 4 => Cdpdag hs 18 2 20 4 + Diphosphate  (cytosol)

132. CDIPTr 18 2 20 4 (CDIPTr_18_2_20_4)
   Cdpdag hs 18 2 20 4 + Myo-Inositol => CMP C9H12N3O8P + H+ + Pail hs 18 2 20 4  (cytosol)

133. PIPLC 18 2 20 4 (PIPLC_18_2_20_4)
   H2O + Pail hs 18 2 20 4 => Dag hs 18 2 20 4 + H+ + 1D-myo-Inositol 1-phosphate  (cytosol)

134. PIK4 18 2 20 4 (PIK4_18_2_20_4)
   ATP C10H12N5O13P3 + Pail hs 18 2 20 4 => ADP C10H12N5O10P2 + H+ + Pail4p hs 18 2 20 4  (cytosol)

135. PI4P3K 18 2 20 4 (PI4P3K_18_2_20_4)
   ATP C10H12N5O13P3 + Pail4p hs 18 2 20 4 => ADP C10H12N5O10P2 + H+ + Pail34p hs 18 2 20 4  (cytosol)

136. PI34P5K 18 2 20 4 (PI34P5K_18_2_20_4)
   ATP C10H12N5O13P3 + Pail34p hs 18 2 20 4 => ADP C10H12N5O10P2 + H+ + Pail345p hs 18 2 20 4  (cytosol)

137. PI345P3P 18 2 20 4 (PI345P3P_18_2_20_4)
   H2O + Pail345p hs 18 2 20 4 => Pail45p hs 18 2 20 4 + Phosphate  (cytosol)

138. PI45PLC 18 2 20 4 (PI45PLC_18_2_20_4)
   H2O + Pail45p hs 18 2 20 4 => Dag hs 18 2 20 4 + H+ + 1D myo Inositol 1 4 5 trisphosphate C6H9O15P3  (cytosol)

139. PI4P5K 18 2 20 4 (PI4P5K_18_2_20_4)
   ATP C10H12N5O13P3 + Pail45p hs 18 2 20 4 => ADP C10H12N5O10P2 + H+ + Pail345p hs 18 2 20 4  (cytosol)

140. PI4PLC 18 2 20 4 (PI4PLC_18_2_20_4)
   H2O + Pail4p hs 18 2 20 4 => Dag hs 18 2 20 4 + H+ + 1D-myo-Inositol 1,4-bisphosphate  (cytosol)

141. CDS 16 0 18 0 (CDS_16_0_18_0)
   CTP C9H12N3O14P3 + H+ + Pa hs 16 0 18 0 => Cdpdag hs 16 0 18 0 + Diphosphate  (cytosol)

142. CDIPTr 16 0 18 0 (CDIPTr_16_0_18_0)
   Cdpdag hs 16 0 18 0 + Myo-Inositol => CMP C9H12N3O8P + H+ + Pail hs 16 0 18 0  (cytosol)

143. PIPLC 16 0 18 0 (PIPLC_16_0_18_0)
   H2O + Pail hs 16 0 18 0 => Diacylglycerol (homo sapiens, C16:0, C18:0) cytosol + H+ + 1D-myo-Inositol 1-phosphate  (cytosol)

144. PIK4 16 0 18 0 (PIK4_16_0_18_0)
   ATP C10H12N5O13P3 + Pail hs 16 0 18 0 => ADP C10H12N5O10P2 + H+ + Pail4p hs 16 0 18 0  (cytosol)

145. PI4P3K 16 0 18 0 (PI4P3K_16_0_18_0)
   ATP C10H12N5O13P3 + Pail4p hs 16 0 18 0 => ADP C10H12N5O10P2 + H+ + Pail34p hs 16 0 18 0  (cytosol)

146. PI34P5K 16 0 18 0 (PI34P5K_16_0_18_0)
   ATP C10H12N5O13P3 + Pail34p hs 16 0 18 0 => ADP C10H12N5O10P2 + H+ + Pail345p hs 16 0 18 0  (cytosol)

147. PI345P3P 16 0 18 0 (PI345P3P_16_0_18_0)
   H2O + Pail345p hs 16 0 18 0 => Pail45p hs 16 0 18 0 + Phosphate  (cytosol)

148. PI45PLC 16 0 18 0 (PI45PLC_16_0_18_0)
   H2O + Pail45p hs 16 0 18 0 => Diacylglycerol (homo sapiens, C16:0, C18:0) cytosol + H+ + 1D myo Inositol 1 4 5 trisphosphate C6H9O15P3  (cytosol)

149. PI4P5K 16 0 18 0 (PI4P5K_16_0_18_0)
   ATP C10H12N5O13P3 + Pail45p hs 16 0 18 0 => ADP C10H12N5O10P2 + H+ + Pail345p hs 16 0 18 0  (cytosol)

150. PI4PLC 16 0 18 0 (PI4PLC_16_0_18_0)
   H2O + Pail4p hs 16 0 18 0 => Diacylglycerol (homo sapiens, C16:0, C18:0) cytosol + H+ + 1D-myo-Inositol 1,4-bisphosphate  (cytosol)